# Mycolic acid biosynthesis - Flavobacterium sp. CLA17
KEGG pathway flav00074
Organism: Flavobacterium sp. CLA17 (Prokaryotes > Bacteria > Bacteroidota > Flavobacterium)
The steps and any description are KEGG's general ones. This genome's genes are matched to them by orthology.
Only part of this genome's gene assignments is listed here.
Class: Metabolism > Lipid metabolism

## Reactions
* Malonyl-CoA + Acyl-carrier protein => Malonyl-[acyl-carrier protein]. Malonyl-CoA + Acyl-carrier protein <=> CoA + Malonyl-[acyl-carrier protein] (R01626, EC 2.3.1.39). Catalysed by [acyl-carrier-protein] S-malonyltransferase: fabD (HAV12_020240).
